One subsystem of ecModel_batch (SysBioChalmers/EnzymeConstrained_humanModels), a genome-scale metabolic model of Homo sapiens: 3148 reactions and 340 genes (part 8 of 14).

reaction | equation | compartment | EC | gene rule | PMID
HMR_6341 | ADP [mitochondria] + dATP [cytosol] → ADP [cytosol] + dATP [mitochondria] | several | - | SLC25A19 | -
HMR_6342 | ADP [mitochondria] + dGTP [cytosol] → ADP [cytosol] + dGTP [mitochondria] | several | - | SLC25A19 | -
HMR_6343 | ADP [mitochondria] + dUTP [cytosol] → ADP [cytosol] + dUTP [mitochondria] | several | - | SLC25A19 | -
HMR_6431 | 13-carboxy-alpha-tocotrienol [cytosol] → 13-carboxy-alpha-tocotrienol [mitochondria] | several | - | - | -
HMR_6446 | 13-carboxy-gamma-tocotrienol [cytosol] → 13-carboxy-gamma-tocotrienol [mitochondria] | several | - | - | -
HMR_6454 | gamma-carboxyethyl-hydroxychroman [mitochondria] → gamma-carboxyethyl-hydroxychroman [cytosol] | several | - | - | -
HMR_6469 | 13-carboxy-gamma-tocopherol [cytosol] → 13-carboxy-gamma-tocopherol [mitochondria] | several | - | - | -
HMR_6481 | 13-carboxy-alpha-tocopherol [cytosol] → 13-carboxy-alpha-tocopherol [mitochondria] | several | - | - | -
HMR_7638 | H+ [cytosol] → H+ [mitochondria] | several | - | SLC25A14 or SLC25A27 | -
HMR 7757 | succinyl-CoA [cytosol] + H+ [inner mitochondria] → H+ [mitochondria] + succinyl-CoA [mitochondria] | several | - | DBI | -
HMR_7769 | SAH [cytosol] + SAM [mitochondria] → SAH [mitochondria] + SAM [cytosol] | several | - | SLC25A26 | -
HMR_7833 | ATP [mitochondria] + dTTP [cytosol] → ATP [cytosol] + dTTP [mitochondria] | several | - | SLC25A19 | -
HMR_7834 | ADP [mitochondria] + dTTP [cytosol] → ADP [cytosol] + dTTP [mitochondria] | several | - | SLC25A19 | -
HMR_7845 | ADP [mitochondria] + dCTP [cytosol] → ADP [cytosol] + dCTP [mitochondria] | several | - | SLC25A19 | -
HMR_7846 | ATP [mitochondria] + dCTP [cytosol] → ATP [cytosol] + dCTP [mitochondria] | several | - | SLC25A19 | -
HMR_1286 | leukotriene E4 [cytosol] → leukotriene E4 [peroxisome] | several | - | - | -
HMR_3008 | ATP [cytosol] + H2O [cytosol] + propanoyl-CoA [cytosol] → ADP [cytosol] + H+ [cytosol] + Pi [cytosol] + propanoyl-CoA [peroxisome] | several | - | IDH3G or PDZD4 or ABCD1 or SLC6A8 or SSR4 or BCAP31 or PLXNB3 or L1CAM | -
HMR_3017 | (13Z)-eicosenoyl-CoA [cytosol] + ATP [cytosol] + H2O [cytosol] → (13Z)-eicosenoyl-CoA [peroxisome] + ADP [cytosol] + H+ [cytosol] + Pi [cytosol] | several | - | IDH3G or PDZD4 or ABCD1 or SLC6A8 or SSR4 or BCAP31 or PLXNB3 or L1CAM | -
HMR_3020 | (15Z)-tetracosenoyl-CoA [cytosol] → (15Z)-tetracosenoyl-CoA [peroxisome] | several | - | ABCD1 | -
HMR 3023 | hexacosenoyl-CoA [cytosol] → hexacosenoyl-CoA [peroxisome] | several | - | ABCD1 | -
HMR_3473 | AMP [peroxisome] + ATP [cytosol] → AMP [cytosol] + ATP [peroxisome] | several | - | SLC25A17 | -
HMR_4900 | O2 [cytosol] → O2 [peroxisome] | several | - | - | -
HMR_4277 | NH3 [cytosol] → NH3 [nucleus] | several | - | - | -
HMR_7765 | SAM [cytosol] → SAM [nucleus] | several | - | - | -
HMR_7792 | GTP [cytosol] → GTP [nucleus] | several | - | - | -
HMR_8028 | [protein]-N6,N6,N6-trimethyl-L-lysine [nucleus] → [protein]-N6,N6,N6-trimethyl-L-lysine [endoplasmic reticulum] | several | - | - | -
HMR_3987 | chitobiose [extracellular] → chitobiose [lysosome] | several | - | - | -
HMR_4887 | H2O [cytosol] → H2O [lysosome] | several | - | - | -
HMR_5047 | Pi [lysosome] → Pi [cytosol] | several | - | SLC25A19 | -
HMR_5048 | arginine [lysosome] → arginine [cytosol] | several | - | SLC36A1 | -
HMR_5049 | asparagine [lysosome] → asparagine [cytosol] | several | - | SLC36A1 | -
HMR_5050 | aspartate [lysosome] → aspartate [cytosol] | several | - | SLC36A1 | -
HMR_5051 | cysteine [lysosome] → cysteine [cytosol] | several | - | SLC36A1 | -
HMR_5052 | glutamine [lysosome] → glutamine [cytosol] | several | - | SLC36A1 | -
HMR_5054 | histidine [lysosome] → histidine [cytosol] | several | - | SLC36A1 | -
HMR_5055 | leucine [lysosome] → leucine [cytosol] | several | - | SLC36A1 | -
HMR_5056 | lysine [lysosome] → lysine [cytosol] | several | - | SLC36A1 | -
HMR_5057 | methionine [lysosome] → methionine [cytosol] | several | - | SLC36A1 | -
HMR_5058 | phenylalanine [lysosome] → phenylalanine [cytosol] | several | - | SLC36A1 | -
HMR_5060 | serine [lysosome] → serine [cytosol] | several | - | SLC36A1 | -
HMR_5061 | tryptophan [lysosome] → tryptophan [cytosol] | several | - | SLC36A1 | -
HMR_5062 | tyrosine [lysosome] → tyrosine [cytosol] | several | - | SLC36A1 | -
HMR_5063 | valine [lysosome] → valine [cytosol] | several | - | SLC36A1 | -
HMR_5065 | isoleucine [lysosome] → isoleucine [cytosol] | several | - | SLC36A1 | -
HMR_5066 | threonine [lysosome] → threonine [cytosol] | several | - | SLC36A1 | -
HMR_5067 | glutamate [lysosome] → glutamate [cytosol] | several | - | SLC36A1 | -
HMR_5201 | antitrypsin [extracellular] → antitrypsin [lysosome] | several | - | - | -
HMR_5204 | apoA1 [extracellular] → apoA1 [lysosome] | several | - | - | -
HMR_7224 | heparan sulfate proteoglycan [extracellular] → heparan sulfate proteoglycan [lysosome] | several | - | - | -
HMR_7374 | keratan sulfate I [extracellular] → keratan sulfate I [lysosome] | several | - | - | -
HMR_7454 | keratan sulfate II (core 2-linked) [extracellular] → keratan sulfate II (core 2-linked) [lysosome] | several | - | - | -
HMR_7483 | keratan sulfate II (core 4-linked) [extracellular] → keratan sulfate II (core 4-linked) [lysosome] | several | - | - | -
HMR_7500 | chondroitin sulfate A (GalNAc4S-GlcA) proteoglycan [extracellular] → chondroitin sulfate A (GalNAc4S-GlcA) proteoglycan [lysosome] | several | - | - | -
HMR_7512 | chondroitin sulfate B - dermatan sulfate (IdoA2S-GalNAc4S) proteoglycan [extracellular] → chondroitin sulfate B - dermatan sulfate (IdoA2S-GalNAc4S) proteoglycan [lysosome] | several | - | - | -
HMR_7524 | chondroitin sulfate C (GalNAc6S-GlcA) proteoglycan [extracellular] → chondroitin sulfate C (GalNAc6S-GlcA) proteoglycan [lysosome] | several | - | - | -
HMR_7540 | chondroitin sulfate D (GlcNAc6S-GlcA2S) proteoglycan [extracellular] → chondroitin sulfate D (GlcNAc6S-GlcA2S) proteoglycan [lysosome] | several | - | - | -
HMR_7556 | chondroitin sulfate E (GalNAc4,6diS-GlcA) proteoglycan [extracellular] → chondroitin sulfate E (GalNAc4,6diS-GlcA) proteoglycan [lysosome] | several | - | - | -
HMR_7581 | PA6 [extracellular] → PA6 [lysosome] | several | - | - | -
HMR_7584 | n2m2nmasn [extracellular] → n2m2nmasn [lysosome] | several | - | - | -
HMR 7711 | AMP [cytosol] → AMP [lysosome] | several | - | - | -
HMR 7720 | CMP [cytosol] → CMP [lysosome] | several | - | - | -
HMR_7730 | CoA [cytosol] → CoA [lysosome] | several | - | - | -
HMR_7762 | H2O2 [cytosol] → H2O2 [lysosome] | several | - | - | -
HMR_7799 | ATP [cytosol] + 3 H+ [cytosol] + H2O [cytosol] → ADP [cytosol] + 4 H+ [lysosome] + Pi [cytosol] | several | - | ATP6V0A1 or ATP6V1H or ATP6AP1 or TCIRG1 or ATP6V0B or ATP6V0D1 or ATP6V0A2 or ATP6V0C | -
HMR_8125 | heptaglutamyl-folate(DHF) [cytosol] → heptaglutamyl-folate(DHF) [lysosome] | several | - | - | -
HMR_8127 | heptaglutamyl-folate(THF) [cytosol] → heptaglutamyl-folate(THF) [lysosome] | several | - | - | -
HMR_0612 | CDP-diacylglycerol-LD-PI pool [lysosome] → CDP-diacylglycerol-LD-PI pool [endoplasmic reticulum] | several | - | - | -
HMR_5250 | PI pool [lysosome] → PI pool [endoplasmic reticulum] | several | - | - | -
HMR_5252 | PE-LD pool [lysosome] → PE-LD pool [endoplasmic reticulum] | several | - | - | -
HMR_4892 | H2O [cytosol] → H2O [Golgi apparatus] | several | - | - | -
HMR_7201 | Xyl-L-Ser-[protein] [endoplasmic reticulum] → Xyl-L-Ser-[protein] [Golgi apparatus] | several | - | - | -
HMR_7743 | GDP [cytosol] + H+ [cytosol] → GDP [Golgi apparatus] + H+ [Golgi apparatus] | several | - | KPNA6 or XPO7 or XPO6 | -
HMR_7307 | (alpha-D-mannosyl)8-beta-D-mannosyl-diacetylchitobiosyl-L-asparagine (protein) [endoplasmic reticulum] → (alpha-D-mannosyl)8-beta-D-mannosyl-diacetylchitobiosyl-L-asparagine (protein) [Golgi apparatus] | several | - | - | -
HMR_4894 | O2 [cytosol] → O2 [endoplasmic reticulum] | several | - | - | -
HMR_5342 | H+ [cytosol] + Pi [cytosol] → H+ [endoplasmic reticulum] + Pi [endoplasmic reticulum] | several | - | SLC17A7 | -
HMR_7272 | dolichyl-phosphate-D-mannose [cytosol] → dolichyl-phosphate-D-mannose [endoplasmic reticulum] | several | - | - | -
HMR_7273 | G00006 [cytosol] → G00006 [endoplasmic reticulum] | several | - | - | -
HMR_7766 | SAM [cytosol] → SAM [endoplasmic reticulum] | several | - | - | -
HMR_7789 | FADH2 [cytosol] → FADH2 [endoplasmic reticulum] | several | - | - | -
HMR_8919 | mannose [endoplasmic reticulum] → mannose [cytosol] | several | - | - | -
HMR_4973 | mannose [cytosol] → mannose [extracellular] | several | - | SLC2A1 | -
(reversible) | mannose [extracellular] → mannose [cytosol] | several | - | SLC2A1 | -
Biotin Transport via Sodium Symport | ATP [cytosol] + biotin [extracellular] + H2O [cytosol] + Na+ [extracellular] → ADP [cytosol] + biotin [cytosol] + H+ [cytosol] + Na+ [cytosol] + Pi [cytosol] | several | - | SLC5A6 | -
Transport of Lipoate  via Sodium Symport | ATP [cytosol] + H2O [cytosol] + lipoic acid [extracellular] + Na+ [extracellular] → ADP [cytosol] + H+ [cytosol] + lipoic acid [cytosol] + Na+ [cytosol] + Pi [cytosol] | several | - | SLC5A6 | -
Sodium Transport (Uniport) | Na+ [extracellular] → Na+ [cytosol] | several | - | SLC5A3 | -
Sodium/Ammonium Proton Antiporter | Na+ [cytosol] + NH4+ [extracellular] → Na+ [extracellular] + NH4+ [cytosol] | several | - | SLC9A3 or SLC9A1 | -
Phosphate Transport, Endoplasmic Reticulum | Pi [endoplasmic reticulum] → Pi [cytosol] | several | - | SLC37A4 | -
Pantothenate Sodium Symporter Ii | ATP [cytosol] + H2O [cytosol] + Na+ [extracellular] + pantothenate [extracellular] → ADP [cytosol] + H+ [cytosol] + Na+ [cytosol] + pantothenate [cytosol] + Pi [cytosol] | several | - | SLC5A6 | -
Thiamine Diphosphate Transport in via Anion Antiport, Mitochondria | 2 H2O [mitochondria] + thiamin-PP [cytosol] → 2 H2O [cytosol] + thiamin-PP [mitochondria] | several | - | - | -
Thiamine Triphosphate Transport in via Anion Antiport | 3 H2O [extracellular] + thiamin-PPP [cytosol] → 3 H2O [cytosol] + thiamin-PPP [extracellular] | several | - | SLC19A1 | -
Phosphate Transport In/Out via Na+ Symporter | 1.5 Na+ [extracellular] + Pi [extracellular] → 1.5 Na+ [cytosol] + Pi [cytosol] | several | - | SLC20A1 or SLC20A2 | -
Transport of Pristanoylcoa from Cytosol to Peroxisomes. | ATP [cytosol] + H2O [cytosol] + Pristanoyl Coenzyme A [cytosol] → ADP [cytosol] + H+ [cytosol] + Pi [cytosol] + Pristanoyl Coenzyme A [peroxisome] | several | - | ABCD3 | -
Transport of Stearoyl Coenzyme A from Cytosol to Peroxisomes | ATP [cytosol] + H2O [cytosol] + stearoyl-CoA [cytosol] → ADP [cytosol] + H+ [cytosol] + Pi [cytosol] + stearoyl-CoA [peroxisome] | several | - | ABCD1 | -
Transport of Stearidonylcoa into Peroxisomes. | (6Z,9Z,12Z,15Z)-octadecatetraenoyl-CoA [cytosol] + ATP [cytosol] + H2O [cytosol] → ADP [cytosol] + H+ [cytosol] + Pi [cytosol] + (6Z,9Z,12Z,15Z)-octadecatetraenoyl-CoA [peroxisome] | several | - | ABCD1 | -
Transport of L-Ascorbate by Svct1 Or Svct2 Transporter | ascorbate [extracellular] + ATP [cytosol] + H2O [cytosol] + 2 Na+ [extracellular] → ADP [cytosol] + ascorbate [cytosol] + H+ [cytosol] + 2 Na+ [cytosol] + Pi [cytosol] | several | - | SLC23A2 | -
Transport of Beta Alanine by Pat1 in Renal And Intestinal Cells | beta-alanine [extracellular] + H+ [extracellular] → beta-alanine [cytosol] + H+ [cytosol] | several | - | SLC36A1 | -
Transport of L-Histidine by Hpt3 Or Hpt4 Peptide Transporters | H+ [lysosome] + histidine [lysosome] → H+ [cytosol] + histidine [cytosol] | several | - | SLC15A3 or SLC15A4 | -
Transport of Taurine by Pat1 | H+ [extracellular] + taurine [extracellular] → H+ [cytosol] + taurine [cytosol] | several | - | SLC36A1 | -
Transport of Ubiquinone into Mitochondria | ubiquinone [cytosol] → ubiquinone [mitochondria] | several | - | - | -
Transport of O-Propanoylcarnitine | Na+ [cytosol] + O-propanoylcarnitine [cytosol] → Na+ [extracellular] + O-propanoylcarnitine [extracellular] | several | - | SLC22A5 | -
Transport of 6Z,9Z-Octadecadienoylcarnitine | (6Z,9Z)-octadecadienoylcarnitine [cytosol] + Na+ [cytosol] → Na+ [extracellular] + (6Z,9Z)-octadecadienoylcarnitine [extracellular] | several | - | SLC22A5 | -
Transport of L-Oleoylcarnitine | Na+ [cytosol] + octadecenoylcarnitine(5) [cytosol] → Na+ [extracellular] + octadecenoylcarnitine(5) [extracellular] | several | - | SLC22A5 | -
Transport of O-Octadecanoyl-R-Carnitine | Na+ [cytosol] + stearoylcarnitine [cytosol] → Na+ [extracellular] + stearoylcarnitine [extracellular] | several | - | SLC22A5 | -
Transport of L-Palmitoylcarnitine | L-palmitoylcarnitine [cytosol] + Na+ [cytosol] → Na+ [extracellular] + L-palmitoylcarnitine [extracellular] | several | - | SLC22A5 | -
Transport of Palmitoleoyl-Carnitine | Na+ [cytosol] + palmitoleoyl-carnitine [cytosol] → Na+ [extracellular] + palmitoleoyl-carnitine [extracellular] | several | - | SLC22A5 | -
Transport of Lithocholate, Active Transport | ATP [cytosol] + H2O [cytosol] + lithocholate [cytosol] → ADP [cytosol] + H+ [cytosol] + lithocholate [extracellular] + Pi [cytosol] | several | 6.3.2.11 | ABCC3 | -
Transport of 5Beta-Cholestane-3Alpha, 7Alpha, 26-Triol, Active Transport | 5beta-cholestane-3alpha,7alpha,26-triol [cytosol] + ATP [cytosol] + H2O [cytosol] → ADP [cytosol] + H+ [cytosol] + Pi [cytosol] + 5beta-cholestane-3alpha,7alpha,26-triol [extracellular] | several | - | ABCC3 | -
Transport of 7-Ketolithocholate, Active Transport | ATP [cytosol] + H2O [cytosol] + 7-Ketolithocholate [cytosol] → ADP [cytosol] + H+ [cytosol] + Pi [cytosol] + 7-Ketolithocholate [extracellular] | several | - | ABCC3 | -
Extracellular Transport of Sphingomyeline, Active Transport | ATP [cytosol] + H2O [cytosol] + SM pool [cytosol] → ADP [cytosol] + H+ [cytosol] + Pi [cytosol] + SM pool [extracellular] | several | 3.6.3.44 | ABCC1 | -
Transport in via Sodium Symport into Extracellular Space | Na+ [extracellular] + selenomethionine [extracellular] → Na+ [cytosol] + selenomethionine [cytosol] | several | - | SLC38A1 or SLC38A2 or SLC22A5 | -
Transport (ATP-Dependent) into Extracellular Space | 5(S)-HEPE [cytosol] + ATP [cytosol] + H2O [cytosol] → ADP [cytosol] + H+ [cytosol] + Pi [cytosol] + 5(S)-HEPE [extracellular] | several | - | ABCC1 or ABCC4 | -
Transport (ATP-Dependent) into Extracellular Space | 5,15-DiHETE [cytosol] + ATP [cytosol] + H2O [cytosol] → ADP [cytosol] + H+ [cytosol] + Pi [cytosol] + 5,15-DiHETE [extracellular] | several | 3.6.3.44 | ABCC1 or ABCC4 | -
Transport (ATP-Dependent) into Extracellular Space | 15-deoxy-prostaglandin J2 [cytosol] + ATP [cytosol] + H2O [cytosol] → ADP [cytosol] + H+ [cytosol] + Pi [cytosol] + 15-deoxy-prostaglandin J2 [extracellular] | several | - | ABCC1 or ABCC4 | -
Transport (ATP-Dependent) into Extracellular Space | 11-dehydro-thromboxane B2 [cytosol] + ATP [cytosol] + H2O [cytosol] → ADP [cytosol] + H+ [cytosol] + Pi [cytosol] + 11-dehydro-thromboxane B2 [extracellular] | several | 3.6.3.44 | ABCC1 or ABCC4 | -
Uptake via Octn2 Transporter into Extracellular Space | Na+ [extracellular] + hexadecenoylcarnitine(9) [extracellular] → hexadecenoylcarnitine(9) [cytosol] + Na+ [cytosol] | several | - | SLC1A5 or SLC22A5 | -
Transport As Vitamin D | calcitriol [extracellular] → calcitriol [cytosol] | several | - | SCARB1 | -
Transport of 5Alpha-Androstane-3, 17-Dione, Endoplasmatic Reticulum | 5alpha-androstane-3,17-dione [endoplasmic reticulum] + ATP [cytosol] + H2O [cytosol] → 5alpha-androstane-3,17-dione [cytosol] + ADP [cytosol] + H+ [cytosol] + Pi [cytosol] | several | - | - | -
Dopamine 4-O-Glucuronide Transport | ATP [cytosol] + H2O [cytosol] + Dopamine-4-O-Glucuronide [cytosol] → ADP [cytosol] + H+ [cytosol] + Pi [cytosol] + Dopamine-4-O-Glucuronide [extracellular] | several | 3.6.3.44 | ABCC1 | -
Dopamine 3-O-Glucuronide Transport | ATP [cytosol] + H2O [cytosol] + Dopamine-3-O-Glucuronide [cytosol] → ADP [cytosol] + H+ [cytosol] + Pi [cytosol] + Dopamine-3-O-Glucuronide [extracellular] | several | 3.6.3.44 | ABCC1 | -
Transport of 5-S-Glutathionyl-L-Dopa | 5-S-glutathionyl-L-dopa [cytosol] + ATP [cytosol] + H2O [cytosol] → ADP [cytosol] + H+ [cytosol] + Pi [cytosol] + 5-S-glutathionyl-L-dopa [extracellular] | several | 3.6.3.44 | RALBP1 or ABCC1 | -
Transport of 5-S-Glutathionyl-Dopamine | 5-S-glutathionyl-dopamine [cytosol] + ATP [cytosol] + H2O [cytosol] → ADP [cytosol] + H+ [cytosol] + Pi [cytosol] + 5-S-glutathionyl-dopamine [extracellular] | several | 3.6.3.44 | RALBP1 or ABCC1 | -
Ganglioside Ga1 (Asialo Gm1) Endocytosis | GA1 [extracellular] → GA1 [lysosome] | several | - | - | -
Lactosylceramide Endocytosis | Galactosyl Glucosyl Ceramide [extracellular] → Galactosyl Glucosyl Ceramide [Golgi apparatus] | several | - | - | -
Ganglioside Gm1 Endocytosis | Ganglioside Gm1 [extracellular] → Ganglioside Gm1 [lysosome] | several | - | - | -
ADP/ATP Transporter, Golgi | ADP [Golgi apparatus] + ATP [cytosol] → ADP [cytosol] + ATP [Golgi apparatus] | several | - | - | -
Glucuronidated bile acid excretion (CA-24G) | ATP [cytosol] + H2O [cytosol] + Cholic acid-24glucuronide, CA-24G [cytosol] → ADP [cytosol] + H+ [cytosol] + Pi [cytosol] + Cholic acid-24glucuronide, CA-24G [extracellular] | several | - | ABCC2 or ABCC3 | -
Glucuronidated bile acid excretion (CDCA-24G) | ATP [cytosol] + H2O [cytosol] + Chenodeoxycholic acid-24glucuronide, CDCA-24G [cytosol] → ADP [cytosol] + H+ [cytosol] + Pi [cytosol] + Chenodeoxycholic acid-24glucuronide, CDCA-24G [extracellular] | several | - | ABCC2 or ABCC3 | -
Glucuronidated bile acid excretion (CDCA-3G) | ATP [cytosol] + H2O [cytosol] + Chenodeoxycholic acid-3glucuronide, CDCA-3G [cytosol] → ADP [cytosol] + H+ [cytosol] + Pi [cytosol] + Chenodeoxycholic acid-3glucuronide, CDCA-3G [extracellular] | several | - | ABCC2 or ABCC3 | -
Glucuronidated bile acid excretion (DCA-24g) | ATP [cytosol] + H2O [cytosol] + Deoxycholic acid-24glucuronide, CDA-24G [cytosol] → ADP [cytosol] + H+ [cytosol] + Pi [cytosol] + Deoxycholic acid-24glucuronide, CDA-24G [extracellular] | several | - | ABCC2 or ABCC3 | -
Glucuronidated bile acid excretion (DCA-3G) | ATP [cytosol] + H2O [cytosol] + Deoxycholic acid-3glucuronide, CDA-3G [cytosol] → ADP [cytosol] + H+ [cytosol] + Pi [cytosol] + Deoxycholic acid-3glucuronide, CDA-3G [extracellular] | several | - | ABCC2 or ABCC3 | -
Glucuronidated bile acid excretion (HCA-24G) | ATP [cytosol] + H2O [cytosol] + Hyocholic acid-24glucuronide, HCA-24G [cytosol] → ADP [cytosol] + H+ [cytosol] + Pi [cytosol] + Hyocholic acid-24glucuronide, HCA-24G [extracellular] | several | - | ABCC2 or ABCC3 | -
Glucuronidated bile acid excretion (HCA-6G) | ATP [cytosol] + H2O [cytosol] + Hyocholic acid-6glucuronide, HCA-6G [cytosol] → ADP [cytosol] + H+ [cytosol] + Pi [cytosol] + Hyocholic acid-6glucuronide, HCA-6G [extracellular] | several | - | ABCC2 or ABCC3 | -
Glucuronidated bile acid excretion (HDCA-24G) | ATP [cytosol] + H2O [cytosol] + Hyodeoxycholic acid-24glucuronide, HDCA-24G [cytosol] → ADP [cytosol] + H+ [cytosol] + Pi [cytosol] + Hyodeoxycholic acid-24glucuronide, HDCA-24G [extracellular] | several | - | ABCC2 or ABCC3 | -
Glucuronidated bile acid excretion (HDCA-6G) | ATP [cytosol] + H2O [cytosol] + Hyodeoxycholic acid-6glucuronide, HDCA-6G [cytosol] → ADP [cytosol] + H+ [cytosol] + Pi [cytosol] + Hyodeoxycholic acid-6glucuronide, HDCA-6G [extracellular] | several | - | ABCC2 or ABCC3 | -
Glucuronidated bile acid excretion (LCA-24G) | ATP [cytosol] + H2O [cytosol] + Lithocholic acid-24glucuronide, CDCA-24G [cytosol] → ADP [cytosol] + H+ [cytosol] + Pi [cytosol] + Lithocholic acid-24glucuronide, CDCA-24G [extracellular] | several | - | ABCC2 or ABCC3 | -
Glucuronidated bile acid excretion (LCA-3G) | ATP [cytosol] + H2O [cytosol] + Lithocholic acid-3glucuronide, CDCA-3G [cytosol] → ADP [cytosol] + H+ [cytosol] + Pi [cytosol] + Lithocholic acid-3glucuronide, CDCA-3G [extracellular] | several | - | ABCC2 or ABCC3 | -
Htmi | H+ [inner mitochondria] → H+ [mitochondria] | several | - | SLC25A14 or SLC25A27 | -
HMR_10023 | biomass [cytosol] → biomass [extracellular] | several | - | - | -
HMR_4898 | O2 [cytosol] → O2 [mitochondria] | several | - | - | -
HMR_4874 | NH3 [cytosol] → NH3 [mitochondria] | several | - | - | -
HMR_7923 | 10-formyl-THF-glu(7) [mitochondria] → 10-formyl-THF-glu(7) [cytosol] | several | - | - | -
HMR_7924 | 10-formyl-THF-glu(7) [cytosol] → 10-formyl-THF-glu(7) [lysosome] | several | - | - | -
HMR_4922 | CO2 [cytosol] → CO2 [mitochondria] | several | - | - | -
(reversible) | O2 [extracellular] → O2 [cytosol] | several | - | - | -
(reversible) | CO2 [extracellular] → CO2 [cytosol] | several | - | - | -
(reversible) | ATP [extracellular] → ATP [cytosol] | several | - | - | -
(reversible) | CoA [mitochondria] → CoA [cytosol] | several | - | SLC25A16 | -
(reversible) | NH4+ [mitochondria] → NH4+ [cytosol] | several | - | RHAG | -
(reversible) | ADP [mitochondria] + ATP [cytosol] → ADP [cytosol] + ATP [mitochondria] | several | - | SLC25A5 or SLC25A4 or ENSG00000169100 | -
(reversible) | SAH [mitochondria] + SAM [cytosol] → SAH [cytosol] + SAM [mitochondria] | several | - | SLC25A26 | -
(reversible) | O2 [peroxisome] → O2 [cytosol] | several | - | - | -
(reversible) | NH3 [nucleus] → NH3 [cytosol] | several | - | - | -
(reversible) | SAM [nucleus] → SAM [cytosol] | several | - | - | -
(reversible) | GTP [nucleus] → GTP [cytosol] | several | - | - | -
(reversible) | AMP [lysosome] → AMP [cytosol] | several | - | - | -
(reversible) | CMP [lysosome] → CMP [cytosol] | several | - | - | -
(reversible) | CoA [lysosome] → CoA [cytosol] | several | - | - | -
(reversible) | H2O2 [lysosome] → H2O2 [cytosol] | several | - | - | -
(reversible) | H2O [Golgi apparatus] → H2O [cytosol] | several | - | - | -
(reversible) | GDP [Golgi apparatus] + H+ [Golgi apparatus] → GDP [cytosol] + H+ [cytosol] | several | - | KPNA6 or XPO7 or XPO6 | -
(reversible) | O2 [endoplasmic reticulum] → O2 [cytosol] | several | - | - | -
(reversible) | H+ [endoplasmic reticulum] + Pi [endoplasmic reticulum] → H+ [cytosol] + Pi [cytosol] | several | - | SLC17A7 | -
(reversible) | SAM [endoplasmic reticulum] → SAM [cytosol] | several | - | - | -
Sodium Transport (Uniport) (reversible) | Na+ [cytosol] → Na+ [extracellular] | several | - | SLC5A3 | -
Sodium/Ammonium Proton Antiporter (reversible) | Na+ [extracellular] + NH4+ [cytosol] → Na+ [cytosol] + NH4+ [extracellular] | several | - | SLC9A3 or SLC9A1 | -
Phosphate Transport, Endoplasmic Reticulum (reversible) | Pi [cytosol] → Pi [endoplasmic reticulum] | several | - | SLC37A4 | -
Phosphate Transport In/Out via Na+ Symporter (reversible) | 1.5 Na+ [cytosol] + Pi [cytosol] → 1.5 Na+ [extracellular] + Pi [extracellular] | several | - | SLC20A1 or SLC20A2 | -
Transport of Ubiquinone into Mitochondria (reversible) | ubiquinone [mitochondria] → ubiquinone [cytosol] | several | - | - | -
(reversible) | O2 [mitochondria] → O2 [cytosol] | several | - | - | -
(reversible) | NH3 [mitochondria] → NH3 [cytosol] | several | - | - | -
(reversible) | CO2 [mitochondria] → CO2 [cytosol] | several | - | - | -
(No1) | cholate [peroxisome] + 0.00017815 prot_Q9Y2P5 [extracellular] → cholate [cytosol] | several | - | SLC27A5 | -
HMR_8658 | ATP [cytosol] + cholate [cytosol] + H2O [cytosol] → ADP [cytosol] + cholate [extracellular] + H+ [cytosol] + Pi [cytosol] | several | - | ABCC3 | -
(No1) | cholate [mitochondria] + 0.00017815 prot_Q9Y2P5 [extracellular] → cholate [cytosol] | several | - | SLC27A5 | -
(No1) | NADH [mitochondria] + NADP+ [mitochondria] + H+ [inner mitochondria] + 3.4e-06 prot_Q13423 [extracellular] → H+ [mitochondria] + NAD+ [mitochondria] + NADPH [mitochondria] | several | - | NNT | -
(arm) | VLDL → pmet_HMR_0006 | extracellular | - | MGLL or ABHD12 or SDC1 or HSPG2 or ABHD6 | -
(No1) | 0.00024582 prot_Q99685 + pmet_HMR_0006 → 10385 TAG-VLDL pool + VLDL remnant | extracellular | - | MGLL | -
HMR_5241 | VLDL remnant [extracellular] → VLDL remnant [lysosome] | several | - | LDLR | -
(No2) | 0.00024582 prot_Q8N2K0 + pmet_HMR_0006 → 10385 TAG-VLDL pool + VLDL remnant | extracellular | - | ABHD12 | -
(No3) | 0.00024582 prot_P18827 + pmet_HMR_0006 → 10385 TAG-VLDL pool + VLDL remnant | extracellular | - | SDC1 | -
(No4) | 0.00024582 prot_P98160 + pmet_HMR_0006 → 10385 TAG-VLDL pool + VLDL remnant | extracellular | - | HSPG2 | -
(No5) | 0.00024582 prot_Q9BV23 + pmet_HMR_0006 → 10385 TAG-VLDL pool + VLDL remnant | extracellular | - | ABHD6 | -
(arm) | FAD → pmet_HMR_6512 | cytosol | - | MTREX or PHPT1 or MTMR1 or PLPP1 or TRNT1 or MTMR2 or SGPP1 or MTMR6 or PLPP2 or PLPP3 | -
(No1) | pmet_HMR_6512 [cytosol] + 1.2513e-05 prot_P42285 [extracellular] → FAD [extracellular] | several | - | MTREX | -
(No2) | 1.5432e-05 prot_Q9NRX4 [extracellular] + pmet_HMR_6512 [cytosol] → FAD [extracellular] | several | - | PHPT1 | -
(No3) | 2.8607e-07 prot_Q13613 [extracellular] + pmet_HMR_6512 [cytosol] → FAD [extracellular] | several | - | MTMR1 | -
(No4) | 7.8468e-07 prot_O14494 [extracellular] + pmet_HMR_6512 [cytosol] → FAD [extracellular] | several | - | PLPP1 | -
(No5) | pmet_HMR_6512 [cytosol] + 0.0030864 prot_Q96Q11 [extracellular] → FAD [extracellular] | several | - | TRNT1 | -
(No6) | 2.8607e-07 prot_Q13614 [extracellular] + pmet_HMR_6512 [cytosol] → FAD [extracellular] | several | - | MTMR2 | -
(No7) | 2.8607e-07 prot_Q9BX95 [extracellular] + pmet_HMR_6512 [cytosol] → FAD [extracellular] | several | - | SGPP1 | -
(No8) | 2.8607e-07 prot_Q9Y217 [extracellular] + pmet_HMR_6512 [cytosol] → FAD [extracellular] | several | - | MTMR6 | -
(No9) | 7.8468e-07 prot_O43688 [extracellular] + pmet_HMR_6512 [cytosol] → FAD [extracellular] | several | - | PLPP2 | -
(No10) | 7.8468e-07 prot_O14495 [extracellular] + pmet_HMR_6512 [cytosol] → FAD [extracellular] | several | - | PLPP3 | -
(No1) | GDP [cytosol] + GTP [mitochondria] + 5.2411e-06 prot_P47895 [extracellular] → GDP [mitochondria] + GTP [cytosol] | several | - | ALDH1A3 | -
(No1) | cob(II)alamin [cytosol] + 1.1574e-06 prot_Q8IVH4 [extracellular] → cob(II)alamin [mitochondria] | several | - | ENSG00000151611 | -
(arm) | ADP [cytosol] + ATP [peroxisome] → pmet_HMR_4908 [cytosol] | several | - | NME1-NME2 or NME3 or NME4 or NME7 or NME6 or NME1 or NME2 | -
(No1) | 1.0522e-06 prot_Q13232 [extracellular] + pmet_HMR_4908 [cytosol] → ADP [peroxisome] + ATP [cytosol] | several | - | NME3 | -
(No2) | 1.0522e-06 prot_O00746 [extracellular] + pmet_HMR_4908 [cytosol] → ADP [peroxisome] + ATP [cytosol] | several | - | NME4 | -
(No3) | 1.0522e-06 prot_Q9Y5B8 [extracellular] + pmet_HMR_4908 [cytosol] → ADP [peroxisome] + ATP [cytosol] | several | - | NME7 | -
(No4) | 1.0522e-06 prot_O75414 [extracellular] + pmet_HMR_4908 [cytosol] → ADP [peroxisome] + ATP [cytosol] | several | - | NME6 | -
(No5) | 1.0522e-06 prot_P15531 [extracellular] + pmet_HMR_4908 [cytosol] → ADP [peroxisome] + ATP [cytosol] | several | - | NME1 | -
(No6) | 1.0522e-06 prot_P22392 [extracellular] + pmet_HMR_4908 [cytosol] → ADP [peroxisome] + ATP [cytosol] | several | - | NME2 | -
(arm) | ADP [lysosome] + ATP [cytosol] → pmet_HMR_4907 [lysosome] | several | - | NME1-NME2 or NME3 or NME4 or NME7 or NME6 or NME1 or NME2 | -
(No1) | 1.0522e-06 prot_Q13232 [extracellular] + pmet_HMR_4907 [lysosome] → ADP [cytosol] + ATP [lysosome] | several | - | NME3 | -
(No2) | 1.0522e-06 prot_O00746 [extracellular] + pmet_HMR_4907 [lysosome] → ADP [cytosol] + ATP [lysosome] | several | - | NME4 | -
(No3) | 1.0522e-06 prot_Q9Y5B8 [extracellular] + pmet_HMR_4907 [lysosome] → ADP [cytosol] + ATP [lysosome] | several | - | NME7 | -
(No4) | 1.0522e-06 prot_O75414 [extracellular] + pmet_HMR_4907 [lysosome] → ADP [cytosol] + ATP [lysosome] | several | - | NME6 | -
(No5) | 1.0522e-06 prot_P15531 [extracellular] + pmet_HMR_4907 [lysosome] → ADP [cytosol] + ATP [lysosome] | several | - | NME1 | -
(No6) | 1.0522e-06 prot_P22392 [extracellular] + pmet_HMR_4907 [lysosome] → ADP [cytosol] + ATP [lysosome] | several | - | NME2 | -
(No1) | stearidonic acid [lysosome] + 0.00017815 prot_Q9Y2P5 [extracellular] → stearidonic acid [cytosol] | several | - | SLC27A5 | -
HMR_0355 | ATP [cytosol] + H2O [cytosol] + stearidonic acid [cytosol] → ADP [cytosol] + H+ [cytosol] + Pi [cytosol] + stearidonic acid [extracellular] | several | - | ABCA1 | -
(arm) | stearidonic acid → pmet_HMR_0352 | extracellular | - | FABP3 or SLC27A1 or SLC27A3 or FABP5 or SLC27A4 | -
(No1) | 4.6296e-05 prot_P05413 [extracellular] + pmet_HMR_0352 [extracellular] → stearidonic acid [cytosol] | several | - | FABP3 | -
(No2) | 4.6296e-05 prot_Q6PCB7 [extracellular] + pmet_HMR_0352 [extracellular] → stearidonic acid [cytosol] | several | - | SLC27A1 | -
(No3) | 4.6296e-05 prot_Q5K4L6 [extracellular] + pmet_HMR_0352 [extracellular] → stearidonic acid [cytosol] | several | - | SLC27A3 | -
(No4) | 4.6296e-05 prot_Q01469 [extracellular] + pmet_HMR_0352 [extracellular] → stearidonic acid [cytosol] | several | - | FABP5 | -
(No5) | 4.6296e-05 prot_Q6P1M0 [extracellular] + pmet_HMR_0352 [extracellular] → stearidonic acid [cytosol] | several | - | SLC27A4 | -
(arm) | ADP [endoplasmic reticulum] + ATP [cytosol] → pmet_HMR_4906 [endoplasmic reticulum] | several | - | NME1-NME2 or NME3 or NME4 or NME7 or NME6 or NME1 or NME2 | -
(No1) | 1.0522e-06 prot_Q13232 [extracellular] + pmet_HMR_4906 [endoplasmic reticulum] → ADP [cytosol] + ATP [endoplasmic reticulum] | several | - | NME3 | -
(No2) | 1.0522e-06 prot_O00746 [extracellular] + pmet_HMR_4906 [endoplasmic reticulum] → ADP [cytosol] + ATP [endoplasmic reticulum] | several | - | NME4 | -
(No3) | 1.0522e-06 prot_Q9Y5B8 [extracellular] + pmet_HMR_4906 [endoplasmic reticulum] → ADP [cytosol] + ATP [endoplasmic reticulum] | several | - | NME7 | -
(No4) | 1.0522e-06 prot_O75414 [extracellular] + pmet_HMR_4906 [endoplasmic reticulum] → ADP [cytosol] + ATP [endoplasmic reticulum] | several | - | NME6 | -
(No5) | 1.0522e-06 prot_P15531 [extracellular] + pmet_HMR_4906 [endoplasmic reticulum] → ADP [cytosol] + ATP [endoplasmic reticulum] | several | - | NME1 | -
(No6) | 1.0522e-06 prot_P22392 [extracellular] + pmet_HMR_4906 [endoplasmic reticulum] → ADP [cytosol] + ATP [endoplasmic reticulum] | several | - | NME2 | -
V-Type ATPase, H+ Transporting, Lysosomal (arm) | ATP + H2O → pmet_ATPasel | cytosol | - | ((ATP6V0A1 and ATP6V0E1 and ATP6V0B and ATP6V0D1 and ATP6V0C) or (TCIRG1 and ATP6V0E1 and ATP6V0B and ATP6V0D1 and ATP6V0C) or (ATP6V0E1 and ATP6V0B and ATP6V0D1 and ATP6V0A2 and ATP6V0C)) and ((ATP6V1H and ATP6V1D and ATP6V1A and ATP6V1B1 and ATP6V1F and ATP6V1G1 and ATP6V1C1 and ATP6V1E2) or (ATP6V1H and ATP6V1D and ATP6V1A and ATP6V1F and ATP6V1G1 and ATP6V1C2 and ATP6V1B2 and ATP6V1E2) or (ATP6V1H and ATP6V1D and ATP6V1A and ATP6V1F and ATP6V1E1 and ATP6V1G1 and ATP6V1B2 and ATP6V1C1) or (ATP6V1H and ATP6V1D and ATP6V1A and ATP6V1B1 and ATP6V1F and ATP6V1E1 and ATP6V1G1 and ATP6V1C1) or (ATP6V1H and ATP6V1D and ATP6V1A and ATP6V1F and ATP6V1B2 and ATP6V1C1 and ATP6V1G2 and ATP6V1E2) or (ATP6V1H and ATP6V1D and ATP6V1A and ATP6V1F and ATP6V1C2 and ATP6V1B2 and ATP6V1G2 and ATP6V1E2) or (ATP6V1H and ATP6V1D and ATP6V1A and ATP6V1F and ATP6V1E1 and ATP6V1B2 and ATP6V1C1 and ATP6V1G2) or (ATP6V1H and ATP6V1D and ATP6V1A and ATP6V1B1 and ATP6V1F and ATP6V1E1 and ATP6V1C2 and ATP6V1G2) or (ATP6V1H and ATP6V1D and ATP6V1A and ATP6V1B1 and ATP6V1F and ATP6V1C2 and ATP6V1G2 and ATP6V1E2) or (ATP6V1H and ATP6V1D and ATP6V1A and ATP6V1B1 and ATP6V1F and ATP6V1E1 and ATP6V1C1 and ATP6V1G2) or (ATP6V1H and ATP6V1D and ATP6V1A and ATP6V1B1 and ATP6V1F and ATP6V1C1 and ATP6V1G2 and ATP6V1E2) or (ATP6V1H and ATP6V1D and ATP6V1A and ATP6V1F and ATP6V1E1 and ATP6V1C2 and ATP6V1B2 and ATP6V1G2) or (ATP6V1H and ATP6V1D and ATP6V1A and ATP6V1B1 and ATP6V1F and ATP6V1G1 and ATP6V1C2 and ATP6V1E2) or (ATP6V1H and ATP6V1D and ATP6V1A and ATP6V1B1 and ATP6V1F and ATP6V1E1 and ATP6V1G1 and ATP6V1C2) or (ATP6V1H and ATP6V1D and ATP6V1A and ATP6V1F and ATP6V1E1 and ATP6V1G1 and ATP6V1C2 and ATP6V1B2) or (ATP6V1H and ATP6V1D and ATP6V1A and ATP6V1F and ATP6V1G1 and ATP6V1B2 and ATP6V1C1 and ATP6V1E2)) | -
V-Type ATPase, H+ Transporting, Lysosomal (No1) | pmet_ATPasel [cytosol] + 7.1225e-07 prot_O15342 [extracellular] + 7.1225e-07 prot_P27449 [extracellular] + 7.1225e-07 prot_P61421 [extracellular] + 7.1225e-07 prot_Q93050 [extracellular] + 7.1225e-07 prot_Q99437 [extracellular] → ADP [cytosol] + H+ [lysosome] + Pi [cytosol] | several | - | ATP6V0A1 and ATP6V0E1 and ATP6V0B and ATP6V0D1 and ATP6V0C | -
V-Type ATPase, H+ Transporting, Lysosomal (No2) | pmet_ATPasel [cytosol] + 7.1225e-07 prot_O15342 [extracellular] + 7.1225e-07 prot_P27449 [extracellular] + 7.1225e-07 prot_P61421 [extracellular] + 7.1225e-07 prot_Q99437 [extracellular] + 7.1225e-07 prot_Q13488 [extracellular] → ADP [cytosol] + H+ [lysosome] + Pi [cytosol] | several | - | TCIRG1 and ATP6V0E1 and ATP6V0B and ATP6V0D1 and ATP6V0C | -
V-Type ATPase, H+ Transporting, Lysosomal (No3) | pmet_ATPasel [cytosol] + 7.1225e-07 prot_O15342 [extracellular] + 7.1225e-07 prot_P27449 [extracellular] + 7.1225e-07 prot_P61421 [extracellular] + 7.1225e-07 prot_Q99437 [extracellular] + 7.1225e-07 prot_O75348 [extracellular] + 7.1225e-07 prot_P15313 [extracellular] + 7.1225e-07 prot_P21283 [extracellular] + 7.1225e-07 prot_P38606 [extracellular] + 7.1225e-07 prot_Q16864 [extracellular] + 7.1225e-07 prot_Q96A05 [extracellular] + 7.1225e-07 prot_Q9UI12 [extracellular] + 7.1225e-07 prot_Q9Y487 [extracellular] + 7.1225e-07 prot_Q9Y5K8 [extracellular] → ADP [cytosol] + H+ [lysosome] + Pi [cytosol] | several | - | ATP6V0E1 and ATP6V0B and ATP6V0D1 and ATP6V0A2 and ATP6V0C and ATP6V1H and ATP6V1D and ATP6V1A and ATP6V1B1 and ATP6V1F and ATP6V1G1 and ATP6V1C1 and ATP6V1E2 | -
V-Type ATPase, H+ Transporting, Lysosomal (No4) | pmet_ATPasel [cytosol] + 7.1225e-07 prot_O75348 [extracellular] + 7.1225e-07 prot_P38606 [extracellular] + 7.1225e-07 prot_Q16864 [extracellular] + 7.1225e-07 prot_Q96A05 [extracellular] + 7.1225e-07 prot_Q9UI12 [extracellular] + 7.1225e-07 prot_Q9Y5K8 [extracellular] + 7.1225e-07 prot_P21281 [extracellular] + 7.1225e-07 prot_Q8NEY4 [extracellular] → ADP [cytosol] + H+ [lysosome] + Pi [cytosol] | several | - | ATP6V1H and ATP6V1D and ATP6V1A and ATP6V1F and ATP6V1G1 and ATP6V1C2 and ATP6V1B2 and ATP6V1E2 | -
V-Type ATPase, H+ Transporting, Lysosomal (No5) | pmet_ATPasel [cytosol] + 7.1225e-07 prot_O75348 [extracellular] + 7.1225e-07 prot_P21283 [extracellular] + 7.1225e-07 prot_P38606 [extracellular] + 7.1225e-07 prot_Q16864 [extracellular] + 7.1225e-07 prot_Q9UI12 [extracellular] + 7.1225e-07 prot_Q9Y5K8 [extracellular] + 7.1225e-07 prot_P21281 [extracellular] + 7.1225e-07 prot_P36543 [extracellular] → ADP [cytosol] + H+ [lysosome] + Pi [cytosol] | several | - | ATP6V1H and ATP6V1D and ATP6V1A and ATP6V1F and ATP6V1E1 and ATP6V1G1 and ATP6V1B2 and ATP6V1C1 | -
V-Type ATPase, H+ Transporting, Lysosomal (No6) | pmet_ATPasel [cytosol] + 7.1225e-07 prot_O75348 [extracellular] + 7.1225e-07 prot_P15313 [extracellular] + 7.1225e-07 prot_P21283 [extracellular] + 7.1225e-07 prot_P38606 [extracellular] + 7.1225e-07 prot_Q16864 [extracellular] + 7.1225e-07 prot_Q9UI12 [extracellular] + 7.1225e-07 prot_Q9Y5K8 [extracellular] + 7.1225e-07 prot_P36543 [extracellular] → ADP [cytosol] + H+ [lysosome] + Pi [cytosol] | several | - | ATP6V1H and ATP6V1D and ATP6V1A and ATP6V1B1 and ATP6V1F and ATP6V1E1 and ATP6V1G1 and ATP6V1C1 | -
V-Type ATPase, H+ Transporting, Lysosomal (No7) | pmet_ATPasel [cytosol] + 7.1225e-07 prot_P21283 [extracellular] + 7.1225e-07 prot_P38606 [extracellular] + 7.1225e-07 prot_Q16864 [extracellular] + 7.1225e-07 prot_Q96A05 [extracellular] + 7.1225e-07 prot_Q9UI12 [extracellular] + 7.1225e-07 prot_Q9Y5K8 [extracellular] + 7.1225e-07 prot_P21281 [extracellular] + 7.1225e-07 prot_O95670 [extracellular] → ADP [cytosol] + H+ [lysosome] + Pi [cytosol] | several | - | ATP6V1H and ATP6V1D and ATP6V1A and ATP6V1F and ATP6V1B2 and ATP6V1C1 and ATP6V1G2 and ATP6V1E2 | -
V-Type ATPase, H+ Transporting, Lysosomal (No8) | pmet_ATPasel [cytosol] + 7.1225e-07 prot_P38606 [extracellular] + 7.1225e-07 prot_Q16864 [extracellular] + 7.1225e-07 prot_Q96A05 [extracellular] + 7.1225e-07 prot_Q9UI12 [extracellular] + 7.1225e-07 prot_Q9Y5K8 [extracellular] + 7.1225e-07 prot_P21281 [extracellular] + 7.1225e-07 prot_Q8NEY4 [extracellular] + 7.1225e-07 prot_O95670 [extracellular] → ADP [cytosol] + H+ [lysosome] + Pi [cytosol] | several | - | ATP6V1H and ATP6V1D and ATP6V1A and ATP6V1F and ATP6V1C2 and ATP6V1B2 and ATP6V1G2 and ATP6V1E2 | -
V-Type ATPase, H+ Transporting, Lysosomal (No9) | pmet_ATPasel [cytosol] + 7.1225e-07 prot_P21283 [extracellular] + 7.1225e-07 prot_P38606 [extracellular] + 7.1225e-07 prot_Q16864 [extracellular] + 7.1225e-07 prot_Q9UI12 [extracellular] + 7.1225e-07 prot_Q9Y5K8 [extracellular] + 7.1225e-07 prot_P21281 [extracellular] + 7.1225e-07 prot_P36543 [extracellular] + 7.1225e-07 prot_O95670 [extracellular] → ADP [cytosol] + H+ [lysosome] + Pi [cytosol] | several | - | ATP6V1H and ATP6V1D and ATP6V1A and ATP6V1F and ATP6V1E1 and ATP6V1B2 and ATP6V1C1 and ATP6V1G2 | -

Subsystem: Transport reactions